39488.252 (emmamglass/ProbioticsAndWomensHealth): Glucosinolate biosynthesis
Organism: Anaerobutyricum hallii
6 reactions and 2 genes.
The model file names no subsystems; reactions are grouped by the subsystem or pathway that their identifiers have in BiGG, VMH, KEGG or MetaCyc, so a group may be only a fragment of its pathway.
Gene identifiers with a prefix, such as ehl:EHLA_0796, appear to be sequence matches in KEGG and can belong to other species.

- 2-(2'-Methylthio)ethylmalate <=> 3-(2'-Methylthio)ethylmalate in the cytosol. 2-(2'-methylthio)ethylmalate hydroxymutase (EC 5.4.4.-), encoded by ehl:EHLA_0796 or ehl:EHLA_0794.
- 2-(7'-Methylthio)heptylmalate <=> 3-(7'-Methylthio)heptylmalate in the cytosol. 2-(3'-methylthio)heptylmalate hydroxymutase (EC 5.4.4.-), encoded by ehl:EHLA_0796 or ehl:EHLA_0794.
- 2-(4'-Methylthio)butylmalate <=> 3-(4'-Methylthio)butylmalate in the cytosol. 2-(3'-methylthio)butylmalate hydroxymutase (EC 5.4.4.-), encoded by ehl:EHLA_0796 or ehl:EHLA_0794.
- 2-(5'-Methylthio)pentylmalate <=> 3-(5'-Methylthio)pentylmalate in the cytosol. 2-(3'-methylthio)pentylmalate hydroxymutase (EC 5.4.4.-), encoded by ehl:EHLA_0796 or ehl:EHLA_0794.
- 2-(6'-Methylthio)hexylmalate <=> 3-(6'-Methylthio)hexylmalate in the cytosol. 2-(3'-methylthio)hexylmalate hydroxymutase (EC 5.4.4.-), encoded by ehl:EHLA_0796 or ehl:EHLA_0794.
- 2-(3'-Methylthio)propylmalate <=> 3-(3'-Methylthio)propylmalate in the cytosol. 2-(3'-methylthio)propylmalate hydroxymutase (EC 5.4.4.-), encoded by ehl:EHLA_0796 or ehl:EHLA_0794.

Genes: ehl:EHLA_0796, ehl:EHLA_0794